Metabolic pathways - Enterococcus sp. SB12 (part 2 of 3)
KEGG pathway enq01100
Organism: Enterococcus sp. SB12 (Prokaryotes > Bacteria > Bacilli > Enterococcus)
Projected from a reference pathway through KEGG orthologs, so not all of it need apply to this organism.
Only part of this genome's gene assignments is listed here.

## Pentose phosphate pathway (Pentose phosphate cycle) (module M00004, partly present)
10. alpha-D-Glucose 6-phosphate <=> beta-D-Glucose 6-phosphate. Reaction R02739.

## Lysine biosynthesis, acetyl-DAP pathway, aspartate => lysine (module M00525, partly present)
1. L-Aspartate <=> 4-Phospho-L-aspartate. Reaction R00480.
2. 4-Phospho-L-aspartate <=> L-Aspartate 4-semialdehyde. L-Aspartate 4-semialdehyde + Orthophosphate + NADP+ <=> 4-Phospho-L-aspartate + NADPH + H+ (R02291, EC 1.2.1.11). Catalysed by aspartate-semialdehyde dehydrogenase: RBL01_002120.
3. L-Aspartate 4-semialdehyde <=> (2S,4S)-4-Hydroxy-2,3,4,5-tetrahydrodipicolinate. L-Aspartate 4-semialdehyde + Pyruvate <=> (2S,4S)-4-Hydroxy-2,3,4,5-tetrahydrodipicolinate + H2O (R10147, EC 4.3.3.7). Catalysed by 4-hydroxy-tetrahydrodipicolinate synthase: dapA (RBL01_002105).
4. (2S,4S)-4-Hydroxy-2,3,4,5-tetrahydrodipicolinate <=> 2,3,4,5-Tetrahydrodipicolinate. 2,3,4,5-Tetrahydrodipicolinate + NAD+ + H2O <=> (2S,4S)-4-Hydroxy-2,3,4,5-tetrahydrodipicolinate + NADH + H+ (R04198, EC 1.17.1.8). Catalysed by 4-hydroxy-tetrahydrodipicolinate reductase: dapB (RBL01_002110). Alternatively: 2,3,4,5-Tetrahydrodipicolinate + NADP+ + H2O <=> (2S,4S)-4-Hydroxy-2,3,4,5-tetrahydrodipicolinate + NADPH + H+ (R04199, EC 1.17.1.8). Catalysed by 4-hydroxy-tetrahydrodipicolinate reductase: dapB.
5. 2,3,4,5-Tetrahydrodipicolinate <=> N-Acetyl-L-2-amino-6-oxopimelate. 2,3,4,5-Tetrahydrodipicolinate + Acetyl-CoA + H2O <=> N-Acetyl-L-2-amino-6-oxopimelate + CoA (R04364, EC 2.3.1.89). Catalysed by tetrahydrodipicolinate N-acetyltransferase: dapD (RBL01_002115).
6. N-Acetyl-L-2-amino-6-oxopimelate <=> N6-Acetyl-LL-2,6-diaminoheptanedioate. Reaction R04467.
7. N6-Acetyl-LL-2,6-diaminoheptanedioate <=> LL-2,6-Diaminoheptanedioate. Reaction R02733.
8. LL-2,6-Diaminoheptanedioate <=> meso-2,6-Diaminoheptanedioate (R02735, EC 5.1.1.7). Catalysed by diaminopimelate epimerase: dapF (RBL01_002100).
9. meso-2,6-Diaminoheptanedioate <=> L-Lysine. meso-2,6-Diaminoheptanedioate <=> L-Lysine + CO2 (R00451, EC 4.1.1.20). Catalysed by diaminopimelate decarboxylase: lysA (RBL01_002095).

## Pimeloyl-ACP biosynthesis, BioC-BioH pathway, malonyl-ACP => pimeloyl-ACP (module M00572, partly present)
1. Malonyl-[acyl-carrier protein] <=> Malonyl-[acp] methyl ester. Reaction R09543.
2. Malonyl-[acp] methyl ester <=> 3-Ketoglutaryl-[acp] methyl ester. Malonyl-[acp] methyl ester + Malonyl-[acyl-carrier protein] <=> 3-Ketoglutaryl-[acp] methyl ester + CO2 + Acyl-carrier protein (R10115, EC 2.3.1.179). Catalysed by 3-oxoacyl-[acyl-carrier-protein] synthase II: fabF.
3. 3-Ketoglutaryl-[acp] methyl ester <=> 3-Hydroxyglutaryl-[acp] methyl ester. Reaction R10116.
4. 3-Hydroxyglutaryl-[acp] methyl ester <=> Enoylglutaryl-[acp] methyl ester. 3-Hydroxyglutaryl-[acp] methyl ester <=> Enoylglutaryl-[acp] methyl ester + H2O (R10117, EC 4.2.1.59). Catalysed by 3-hydroxyacyl-[acyl-carrier-protein] dehydratase: fabZ.
5. Enoylglutaryl-[acp] methyl ester <=> Glutaryl-[acp] methyl ester. Enoylglutaryl-[acp] methyl ester + NADPH + H+ <=> Glutaryl-[acp] methyl ester + NADP+ (R10118, EC 1.3.1.10). Catalysed by enoyl-[acyl-carrier protein] reductase I: fabI.
6. Glutaryl-[acp] methyl ester <=> 3-Ketopimeloyl-[acp] methyl ester. Glutaryl-[acp] methyl ester + Malonyl-[acyl-carrier protein] <=> 3-Ketopimeloyl-[acp] methyl ester + CO2 + Acyl-carrier protein (R10119, EC 2.3.1.179). Catalysed by 3-oxoacyl-[acyl-carrier-protein] synthase II: fabF.
7. 3-Ketopimeloyl-[acp] methyl ester <=> 3-Hydroxypimeloyl-[acp] methyl ester. Reaction R10120.
8. 3-Hydroxypimeloyl-[acp] methyl ester <=> Enoylpimeloyl-[acp] methyl ester. 3-Hydroxypimeloyl-[acp] methyl ester <=> Enoylpimeloyl-[acp] methyl ester + H2O (R10121, EC 4.2.1.59). Catalysed by 3-hydroxyacyl-[acyl-carrier-protein] dehydratase: fabZ.
9. Enoylpimeloyl-[acp] methyl ester <=> Pimeloyl-[acyl-carrier protein] methyl ester. Enoylpimeloyl-[acp] methyl ester + NADPH + H+ <=> Pimeloyl-[acyl-carrier protein] methyl ester + NADP+ (R10122, EC 1.3.1.10). Catalysed by enoyl-[acyl-carrier protein] reductase I: fabI.
10. Pimeloyl-[acyl-carrier protein] methyl ester <=> Pimeloyl-[acyl-carrier protein]. Reaction R09725.

## Shikimate pathway, phosphoenolpyruvate + erythrose-4P => chorismate (module M00022, partly present)
1. Phosphoenolpyruvate + D-Erythrose 4-phosphate <=> 2-Dehydro-3-deoxy-D-arabino-heptonate 7-phosphate. Phosphoenolpyruvate + D-Erythrose 4-phosphate + H2O <=> 2-Dehydro-3-deoxy-D-arabino-heptonate 7-phosphate + Orthophosphate (R01826, EC 2.5.1.54). Catalysed by 3-deoxy-7-phosphoheptulonate synthase: aroF (RBL01_005335).
2. 2-Dehydro-3-deoxy-D-arabino-heptonate 7-phosphate <=> 3-Dehydroquinate. 2-Dehydro-3-deoxy-D-arabino-heptonate 7-phosphate <=> 3-Dehydroquinate + Orthophosphate (R03083, EC 4.2.3.4). Catalysed by 3-dehydroquinate synthase: aroB (RBL01_005340).
3. 3-Dehydroquinate <=> 3-Dehydroshikimate. 3-Dehydroquinate <=> 3-Dehydroshikimate + H2O (R03084, EC 4.2.1.10). Catalysed by 3-dehydroquinate dehydratase I: aroD (RBL01_004525).
4. 3-Dehydroshikimate <=> Shikimate. Reaction R02413.
5. Shikimate <=> Shikimate 3-phosphate. Reaction R02412.
6. Shikimate 3-phosphate <=> 5-O-(1-Carboxyvinyl)-3-phosphoshikimate. Phosphoenolpyruvate + Shikimate 3-phosphate <=> Orthophosphate + 5-O-(1-Carboxyvinyl)-3-phosphoshikimate (R03460, EC 2.5.1.19). Catalysed by 3-phosphoshikimate 1-carboxyvinyltransferase: aroA (RBL01_005355).
7. 5-O-(1-Carboxyvinyl)-3-phosphoshikimate <=> Chorismate. 5-O-(1-Carboxyvinyl)-3-phosphoshikimate <=> Chorismate + Orthophosphate (R01714, EC 4.2.3.5). Catalysed by chorismate synthase: aroC (RBL01_005345).

## Guanine ribonucleotide biosynthesis, IMP => GDP,GTP (module M00050, partly present)
1. IMP <=> Xanthosine 5'-phosphate. IMP + NAD+ + H2O <=> Xanthosine 5'-phosphate + NADH + H+ (R01130, EC 1.1.1.205). Catalysed by IMP dehydrogenase: guaB (RBL01_012570).
2. Xanthosine 5'-phosphate <=> GMP. ATP + Xanthosine 5'-phosphate + Ammonia <=> AMP + Diphosphate + GMP (R01230, EC 6.3.5.2). Catalysed by GMP synthase (glutamine-hydrolysing): guaA (RBL01_000145). Alternatively: ATP + Xanthosine 5'-phosphate + L-Glutamine + H2O <=> AMP + Diphosphate + GMP + L-Glutamate (R01231, EC 6.3.5.2). Catalysed by GMP synthase (glutamine-hydrolysing): guaA.
3. GMP <=> GDP. Reaction R00332.
4. GDP <=> GTP. ATP + GDP <=> ADP + GTP (R00330, EC 2.7.4.6). Catalysed by nucleoside-diphosphate kinase: ndk.

## C5 isoprenoid biosynthesis, mevalonate pathway (module M00095, partly present)
1. Acetyl-CoA <=> Acetoacetyl-CoA. Reaction R00238.
2. Acetoacetyl-CoA + Acetyl-CoA <=> (S)-3-Hydroxy-3-methylglutaryl-CoA. (S)-3-Hydroxy-3-methylglutaryl-CoA + CoA <=> Acetyl-CoA + H2O + Acetoacetyl-CoA (R01978, EC 2.3.3.10). Catalysed by hydroxymethylglutaryl-CoA synthase: RBL01_008095.
3. (S)-3-Hydroxy-3-methylglutaryl-CoA <=> (R)-Mevalonate. Reaction R02082.
4. (R)-Mevalonate <=> (R)-5-Phosphomevalonate. ATP + (R)-Mevalonate <=> ADP + (R)-5-Phosphomevalonate (R02245, EC 2.7.1.36). Catalysed by mevalonate kinase: mvk (RBL01_001040).
5. (R)-5-Phosphomevalonate <=> (R)-5-Diphosphomevalonate. Reaction R03245.
6. (R)-5-Diphosphomevalonate <=> Isopentenyl diphosphate. ATP + (R)-5-Diphosphomevalonate <=> ADP + Orthophosphate + Isopentenyl diphosphate + CO2 (R01121, EC 4.1.1.33). Catalysed by diphosphomevalonate decarboxylase: mvaD (RBL01_001035).
7. Isopentenyl diphosphate <=> Dimethylallyl diphosphate (R01123, EC 5.3.3.2). Catalysed by isopentenyl-diphosphate Delta-isomerase: fni (RBL01_001025).

## Pyrimidine ribonucleotide biosynthesis, UMP => UDP/UTP,CDP/CTP (module M00052, partly present)
1. UMP <=> UDP. ATP + UMP <=> ADP + UDP (R00158, EC 2.7.4.22). Catalysed by uridylate kinase: pyrH (RBL01_004880).
2. UDP <=> UTP. ATP + UDP <=> ADP + UTP (R00156, EC 2.7.4.6). Catalysed by nucleoside-diphosphate kinase: ndk.
3. UTP <=> CTP. Reaction R00571 or R00573.
4. CTP <=> CDP. ATP + CDP <=> ADP + CTP (R00570, EC 2.7.4.6). Catalysed by nucleoside-diphosphate kinase: ndk.

## Ornithine-ammonia cycle (module M00978, partly present)
1. Ammonia <=> L-Glutamine. ATP + L-Glutamate + Ammonia <=> ADP + Orthophosphate + L-Glutamine (R00253, EC 6.3.1.2). Catalysed by glutamine synthetase: glnA (RBL01_009410).
2. L-Glutamine <=> Carbamoyl phosphate. 2 ATP + L-Glutamine + HCO3- + H2O <=> 2 ADP + Orthophosphate + L-Glutamate + Carbamoyl phosphate (R00575, EC 6.3.5.5). Catalysed by carbamoyl-phosphate synthase large subunit: carB (RBL01_006745); carbamoyl-phosphate synthase small subunit: RBL01_006750.
3. Carbamoyl phosphate <=> L-Citrulline. Carbamoyl phosphate + L-Ornithine <=> Orthophosphate + L-Citrulline (R01398, EC 2.1.3.3). Catalysed by ornithine carbamoyltransferase: argF (RBL01_004835).
4. L-Citrulline <=> N-(L-Arginino)succinate. Reaction R01954.
5. N-(L-Arginino)succinate <=> L-Arginine. Reaction R01086.
6. L-Arginine <=> CO2 + Ammonia. Reaction R13308.

## Further reactions
  Acetyl-CoA <=> Malonyl-CoA. ATP + Acetyl-CoA + HCO3- <=> ADP + Orthophosphate + Malonyl-CoA (R00742, EC 6.4.1.2). Catalysed by acetyl-CoA carboxylase carboxyl transferase subunit beta: accD (RBL01_008485); acetyl-CoA carboxylase biotin carboxyl carrier protein: accB (RBL01_008500).
  Malonyl-CoA + Acyl-carrier protein <=> Malonyl-[acyl-carrier protein]. Malonyl-CoA + Acyl-carrier protein <=> CoA + Malonyl-[acyl-carrier protein] (R01626, EC 2.3.1.39). Catalysed by [acyl-carrier-protein] S-malonyltransferase: fabD (RBL01_008515).
  Acetaldehyde <=> Acetyl-CoA. Acetaldehyde + CoA + NAD+ <=> Acetyl-CoA + NADH + H+ (R00228, EC 1.2.1.10). Catalysed by acetaldehyde dehydrogenase / alcohol dehydrogenase: adhE (RBL01_000990).
  2-Oxoglutarate <=> L-Glutamate. L-Glutamate + NADP+ + H2O <=> 2-Oxoglutarate + Ammonia + NADPH + H+ (R00248, EC 1.4.1.4). Catalysed by glutamate dehydrogenase (NADP+): gdhA (RBL01_004540).
  GTP <=> Formamidopyrimidine nucleoside triphosphate. GTP + H2O <=> Formamidopyrimidine nucleoside triphosphate (R00428, EC 3.5.4.16). Catalysed by GTP cyclohydrolase IA: folE (RBL01_013955).
  Formamidopyrimidine nucleoside triphosphate <=> 2,5-Diaminopyrimidine nucleoside triphosphate. Formamidopyrimidine nucleoside triphosphate + H2O <=> 2,5-Diaminopyrimidine nucleoside triphosphate + Formate (R05046, EC 3.5.4.16). Catalysed by GTP cyclohydrolase IA: folE.
  2,5-Diaminopyrimidine nucleoside triphosphate <=> 2,5-Diamino-6-(5'-triphosphoryl-3',4'-trihydroxy-2'-oxopentyl)-amino-4-oxopyrimidine (R05048, EC 3.5.4.16). Catalysed by GTP cyclohydrolase IA: folE.
  2,5-Diamino-6-(5'-triphosphoryl-3',4'-trihydroxy-2'-oxopentyl)-amino-4-oxopyrimidine <=> 7,8-Dihydroneopterin 3'-triphosphate. 7,8-Dihydroneopterin 3'-triphosphate + H2O <=> 2,5-Diamino-6-(5'-triphosphoryl-3',4'-trihydroxy-2'-oxopentyl)-amino-4-oxopyrimidine (R04639, EC 3.5.4.16). Catalysed by GTP cyclohydrolase IA: folE.
  7,8-Dihydroneopterin <=> 6-(Hydroxymethyl)-7,8-dihydropterin. 7,8-Dihydroneopterin <=> Glycolaldehyde + 6-(Hydroxymethyl)-7,8-dihydropterin (R03504, EC 4.1.2.25). Catalysed by 7,8-dihydroneopterin aldolase/epimerase/oxygenase: folB (RBL01_013960).
  6-(Hydroxymethyl)-7,8-dihydropterin <=> 6-Hydroxymethyl-7,8-dihydropterin diphosphate. ATP + 6-(Hydroxymethyl)-7,8-dihydropterin <=> AMP + 6-Hydroxymethyl-7,8-dihydropterin diphosphate (R03503, EC 2.7.6.3). Catalysed by 2-amino-4-hydroxy-6-hydroxymethyldihydropteridine diphosphokinase: folE.
  6-(Hydroxymethyl)-7,8-dihydropterin <=> Dihydropteroate. 6-(Hydroxymethyl)-7,8-dihydropterin + 4-Aminobenzoate <=> Dihydropteroate + H2O (R03066, EC 2.5.1.15). Catalysed by dihydropteroate synthase: folP (RBL01_013945).
  6-Hydroxymethyl-7,8-dihydropterin diphosphate <=> Dihydropteroate. 6-Hydroxymethyl-7,8-dihydropterin diphosphate + 4-Aminobenzoate <=> Diphosphate + Dihydropteroate (R03067, EC 2.5.1.15). Catalysed by dihydropteroate synthase: folP.
  L-Methionine <=> S-Adenosyl-L-methionine. Orthophosphate + Diphosphate + S-Adenosyl-L-methionine <=> ATP + L-Methionine + H2O (R00177, EC 2.5.1.6). Catalysed by S-adenosylmethionine synthetase: metK (RBL01_011615).
  Pyruvate <=> (S)-2-Acetolactate. (S)-2-Acetolactate + CO2 <=> 2 Pyruvate (R00226, EC 2.2.1.6). Catalysed by acetolactate synthase I/II/III large subunit: alsS.
  3-Methyl-2-oxobutanoic acid <=> L-Valine. L-Valine + 2-Oxoglutarate <=> 3-Methyl-2-oxobutanoic acid + L-Glutamate (R01214, EC 2.6.1.42). Catalysed by branched-chain amino acid aminotransferase: RBL01_007040.
  2-Oxobutanoate <=> (S)-2-Aceto-2-hydroxybutanoate. Pyruvate + 2-Oxobutanoate <=> (S)-2-Aceto-2-hydroxybutanoate + CO2 (R08648, EC 2.2.1.6). Catalysed by acetolactate synthase I/II/III large subunit: alsS.
  (S)-3-Methyl-2-oxopentanoic acid <=> L-Isoleucine. L-Isoleucine + 2-Oxoglutarate <=> (S)-3-Methyl-2-oxopentanoic acid + L-Glutamate (R02199, EC 2.6.1.42). Catalysed by branched-chain amino acid aminotransferase: RBL01_007040.
  Glycine <=> L-Serine. 5,10-Methylenetetrahydrofolate + Glycine + H2O <=> Tetrahydrofolate + L-Serine (R00945, EC 2.1.2.1). Catalysed by glycine hydroxymethyltransferase: glyA (RBL01_010085).
  L-Glutamate <=> L-Glutamyl-tRNA(Glu). tRNA(Glu) + L-Glutamate + ATP <=> L-Glutamyl-tRNA(Glu) + Diphosphate + AMP (R05578, EC 6.1.1.24). Catalysed by nondiscriminating glutamyl-tRNA synthetase: gltX (RBL01_012085).
  Coproporphyrinogen III <=> Protoporphyrinogen IX. Coproporphyrinogen III + 2 S-Adenosyl-L-methionine <=> Protoporphyrinogen IX + 2 CO2 + 2 L-Methionine + 2 5'-Deoxyadenosine (R06895, EC 1.3.98.3). Catalysed by oxygen-independent coproporphyrinogen III oxidase: hemW (RBL01_005055).
  Glycine <=> Ammonia. Glycine + Tetrahydrofolate + NAD+ <=> 5,10-Methylenetetrahydrofolate + Ammonia + CO2 + NADH + H+ (R01221, EC 1.4.1.27). Catalysed by dihydrolipoyl dehydrogenase: lpdA.
  Guanosine <=> alpha-D-Ribose 1-phosphate. Guanosine + Orthophosphate <=> Guanine + alpha-D-Ribose 1-phosphate (R02147, EC 2.4.2.1). Catalysed by purine-nucleoside phosphorylase: RBL01_000205; purine-nucleoside phosphorylase: deoD (RBL01_000210).
  Adenylyl-[sulfur-carrier protein] <=> Thiocarboxy-[sulfur-carrier protein]. [Enzyme]-S-sulfanylcysteine + Adenylyl-[sulfur-carrier protein] + Reduced acceptor <=> AMP + Thiocarboxy-[sulfur-carrier protein] + [Enzyme]-cysteine + Acceptor (R07461, EC 2.8.1.4). Catalysed by tRNA uracil 4-sulfurtransferase: thiI (RBL01_009505).
  4-Amino-2-methyl-5-(phosphooxymethyl)pyrimidine <=> 4-Amino-5-hydroxymethyl-2-methylpyrimidine diphosphate. ATP + 4-Amino-2-methyl-5-(phosphooxymethyl)pyrimidine <=> ADP + 4-Amino-5-hydroxymethyl-2-methylpyrimidine diphosphate (R04509, EC 2.7.4.7). Catalysed by hydroxymethylpyrimidine/phosphomethylpyrimidine kinase: thiD (RBL01_008115).
  Deamino-NAD+ <=> NAD+. ATP + Deamino-NAD+ + Ammonia <=> AMP + Diphosphate + NAD+ (R00189, EC 6.3.1.5). Catalysed by NAD+ synthase: nadE (RBL01_010350).
  L-Leucine <=> 4-Methyl-2-oxopentanoate. L-Leucine + 2-Oxoglutarate <=> 4-Methyl-2-oxopentanoate + L-Glutamate (R01090, EC 2.6.1.42). Catalysed by branched-chain amino acid aminotransferase: RBL01_007040.
  D-Fructose 6-phosphate <=> D-Mannose 6-phosphate. D-Mannose 6-phosphate <=> D-Fructose 6-phosphate (R00772, EC 5.3.1.8). Catalysed by mannose-6-phosphate isomerase: manA (RBL01_010200).
  4-(Cytidine 5'-diphospho)-2-C-methyl-D-erythritol <=> 2-Phospho-4-(cytidine 5'-diphospho)-2-C-methyl-D-erythritol. 4-(Cytidine 5'-diphospho)-2-C-methyl-D-erythritol + ATP <=> 2-Phospho-4-(cytidine 5'-diphospho)-2-C-methyl-D-erythritol + ADP (R05634, EC 2.7.1.148). Catalysed by 4-diphosphocytidyl-2-C-methyl-D-erythritol kinase: ispE (RBL01_011990).
  Acetyl phosphate <=> Acetyl-CoA. Acetyl-CoA + Orthophosphate <=> CoA + Acetyl phosphate (R00230, EC 2.3.1.8). Catalysed by phosphate acetyltransferase: pta (RBL01_003100).
  D-Glucose 1-phosphate <=> UDP-glucose. UTP + D-Glucose 1-phosphate <=> Diphosphate + UDP-glucose (R00289, EC 2.7.7.9). Catalysed by UTP--glucose-1-phosphate uridylyltransferase: galU (RBL01_003860), galU (RBL01_009755).
  2-Dehydro-3-deoxy-6-phospho-D-gluconate <=> D-Glyceraldehyde 3-phosphate + Pyruvate (R05605, EC 4.1.2.14). Catalysed by 2-dehydro-3-deoxyphosphogluconate aldolase / (4S)-4-hydroxy-2-oxoglutarate aldolase: RBL01_001210.
  D-Galactonate <=> 2-Dehydro-3-deoxy-D-galactonate. D-Galactonate <=> 2-Dehydro-3-deoxy-D-galactonate + H2O (R03033, EC 4.2.1.6). Catalysed by galactonate dehydratase: dgoD (RBL01_001230).
  Inosine <=> Hypoxanthine. Inosine + Orthophosphate <=> Hypoxanthine + alpha-D-Ribose 1-phosphate (R01863, EC 2.4.2.1). Catalysed by purine-nucleoside phosphorylase: RBL01_000205; purine-nucleoside phosphorylase: deoD.
  Thiamin monophosphate <=> Thiamine. Thiamin monophosphate + H2O <=> Thiamine + Orthophosphate (R02135, EC 3.1.3.100). Catalysed by ribosome biogenesis GTPase / thiamine phosphate phosphatase: rsgA (RBL01_011875).
  (S)-Dihydroorotate <=> Orotate. (S)-Dihydroorotate + NAD+ <=> Orotate + H+ + NADH (R01869, EC 1.3.1.14). Catalysed by dihydroorotate dehydrogenase electron transfer subunit: RBL01_006740.
  Orotate + 5-Phospho-alpha-D-ribose 1-diphosphate <=> Orotidine 5'-phosphate. Orotidine 5'-phosphate + Diphosphate <=> Orotate + 5-Phospho-alpha-D-ribose 1-diphosphate (R01870, EC 2.4.2.10). Catalysed by orotate phosphoribosyltransferase: pyrE (RBL01_006725).
  Orotidine 5'-phosphate <=> UMP. Orotidine 5'-phosphate <=> UMP + CO2 (R00965, EC 4.1.1.23). Catalysed by orotidine-5'-phosphate decarboxylase: pyrF (RBL01_006730).
  L-Serine <=> O-Acetyl-L-serine. L-Serine + Acetyl-CoA <=> O-Acetyl-L-serine + CoA (R00586, EC 2.3.1.30). Catalysed by serine O-acetyltransferase: epsC (RBL01_012080).
  L-Serine <=> Pyruvate. L-Serine <=> Pyruvate + Ammonia (R00220, EC 4.3.1.17). Catalysed by L-serine dehydratase: sdaAB (RBL01_010955), sdaAA (RBL01_010960).
  L-Glutamate + L-Cysteine <=> gamma-L-Glutamyl-L-cysteine. ATP + L-Glutamate + L-Cysteine <=> ADP + Orthophosphate + gamma-L-Glutamyl-L-cysteine (R00894, EC 6.3.2.2). Catalysed by glutamate---cysteine ligase / glutathione synthase: gshAB (RBL01_000535).
  Decaprenol phosphate + UDP-N-acetyl-D-glucosamine <=> GlcNAc-pyrophosphoryldecaprenol. UDP-N-acetyl-D-glucosamine + Decaprenol phosphate <=> UMP + GlcNAc-pyrophosphoryldecaprenol (R12075, EC 2.7.8.35). Catalysed by UDP-GlcNAc:undecaprenyl-phosphate/decaprenyl-phosphate GlcNAc-1-phosphate transferase: RBL01_008845.
  Dihydrolipoylprotein <=> Lipoylprotein. Dihydrolipoylprotein + NAD+ <=> Lipoylprotein + NADH + H+ (R03815, EC 1.8.1.4). Catalysed by dihydrolipoyl dehydrogenase: lpdA.
  1-Acyl-sn-glycerol 3-phosphate <=> Phosphatidate. Phosphatidate + CoA <=> 1-Acyl-sn-glycerol 3-phosphate + Acyl-CoA (R02241, EC 2.3.1.51). Catalysed by 1-acyl-sn-glycerol-3-phosphate acyltransferase: RBL01_011130.
  (S)-1-Pyrroline-5-carboxylate <=> L-Proline. L-Proline + NAD+ <=> (S)-1-Pyrroline-5-carboxylate + NADH + H+ (R01248, EC 1.5.1.2). Catalysed by pyrroline-5-carboxylate reductase: proC.
  4-Amino-5-hydroxymethyl-2-methylpyrimidine <=> 4-Amino-2-methyl-5-(phosphooxymethyl)pyrimidine. ATP + 4-Amino-5-hydroxymethyl-2-methylpyrimidine <=> ADP + 4-Amino-2-methyl-5-(phosphooxymethyl)pyrimidine (R03471, EC 2.7.1.49). Catalysed by hydroxymethylpyrimidine/phosphomethylpyrimidine kinase: thiD.
  Prephenate <=> Phenylpyruvate. Prephenate <=> Phenylpyruvate + H2O + CO2 (R01373, EC 4.2.1.51). Catalysed by prephenate dehydratase: pheA (RBL01_005365).
  L-Arogenate <=> L-Phenylalanine. L-Arogenate <=> L-Phenylalanine + H2O + CO2 (R00691, EC 4.2.1.51). Catalysed by prephenate dehydratase: pheA.
  gamma-L-Glutamyl-L-cysteine <=> Glutathione. ATP + gamma-L-Glutamyl-L-cysteine + Glycine <=> ADP + Orthophosphate + Glutathione (R00497, EC 6.3.2.3). Catalysed by glutamate---cysteine ligase / glutathione synthase: gshAB.
  2-Oxoadipate <=> Glutaryl-CoA. 2-Oxoadipate + CoA + NAD+ <=> Glutaryl-CoA + CO2 + NADH + H+ (R01933, EC 1.2.1.-). Catalysed by dihydrolipoyl dehydrogenase: lpdA.
  Malonyl-[acyl-carrier protein] + Hexadecanoyl-[acp] <=> 3-Oxostearoyl-[acp]. Hexadecanoyl-[acp] + Malonyl-[acyl-carrier protein] <=> 3-Oxostearoyl-[acp] + Acyl-carrier protein + CO2 (R07762, EC 2.3.1.179). Catalysed by 3-oxoacyl-[acyl-carrier-protein] synthase II: fabF.
  (3R)-3-Hydroxyoctadecanoyl-[acyl-carrier protein] <=> (2E)-Octadecenoyl-[acp]. (3R)-3-Hydroxyoctadecanoyl-[acyl-carrier protein] <=> (2E)-Octadecenoyl-[acp] + H2O (R07764, EC 2.3.1.-, 4.2.1.-). Catalysed by 3-hydroxyacyl-[acyl-carrier-protein] dehydratase: fabZ.
  (2E)-Octadecenoyl-[acp] <=> Octadecanoyl-[acyl-carrier protein]. (2E)-Octadecenoyl-[acp] + NADH + H+ <=> Octadecanoyl-[acyl-carrier protein] + NAD+ (R07765, EC 1.3.1.9). Catalysed by enoyl-[acyl-carrier protein] reductase I: fabI.
  Octanoic acid <=> [Lipoyl-carrier protein E2]-N6-octanoyl-L-lysine. ATP + Octanoic acid + Lipoyl-carrier protein E2 <=> [Lipoyl-carrier protein E2]-N6-octanoyl-L-lysine + AMP + Diphosphate (R12429, EC 6.3.1.20). Catalysed by lipoate---protein ligase: RBL01_009190.
  Retinol <=> Retinal. Retinol + NAD+ <=> Retinal + NADH + H+ (R02124, EC 1.1.1.1). Catalysed by S-(hydroxymethyl)glutathione dehydrogenase / alcohol dehydrogenase: RBL01_001415.
  CoA <=> Acyl-carrier protein. CoA + Apo-[acyl-carrier protein] <=> Adenosine 3',5'-bisphosphate + Acyl-carrier protein (R01625, EC 2.7.8.7). Catalysed by holo-[acyl-carrier protein] synthase: acpS (RBL01_000890).
  Propanoyl-CoA <=> Propanoyl phosphate. Propanoyl-CoA + Orthophosphate <=> Propanoyl phosphate + CoA (R00921, EC 2.3.1.8). Catalysed by phosphate acetyltransferase: pta.
  L-Glutamate <=> L-Glutamine. L-Glutamine + H2O <=> L-Glutamate + Ammonia (R00256, EC 3.5.1.2, 6.3.5.5). Catalysed by glutaminase: glsA (RBL01_006225); carbamoyl-phosphate synthase large subunit: carB; carbamoyl-phosphate synthase small subunit: RBL01_006750; phosphoribosylformylglycinamidine synthase subunit PurQ / glutaminase: purQ.
  L-Glutamate <=> D-Glutamate (R00260, EC 5.1.1.3). Catalysed by glutamate racemase: racE (RBL01_007065).
  Pyruvate <=> Acetyl phosphate. Pyruvate + Orthophosphate + Oxygen <=> Acetyl phosphate + Hydrogen peroxide + CO2 (R00207, EC 1.2.3.3). Catalysed by pyruvate oxidase: spxB (RBL01_000090).
  Pyruvate <=> Acetyl-CoA. Acetyl-CoA + Formate <=> CoA + Pyruvate (R00212, EC 2.3.1.54). Catalysed by formate C-acetyltransferase: pflB (RBL01_007735).
  D-Alanine <=> O-D-Alanyl-poly(ribitol phosphate). ATP + D-Alanine + Poly(ribitol phosphate) <=> AMP + Diphosphate + O-D-Alanyl-poly(ribitol phosphate) (R02718, EC 6.1.1.13). Catalysed by D-alanine--poly(phosphoribitol) ligase subunit 1: dltA (RBL01_009225); D-alanine--poly(phosphoribitol) ligase subunit 2: dltC (RBL01_009215).
  Phosphoenolpyruvate <=> Pyruvate. Nucleoside triphosphate + Pyruvate <=> NDP + Phosphoenolpyruvate (R02320, EC 2.7.1.40). Catalysed by pyruvate kinase: pyk.
  2-Oxoglutarate <=> Succinyl-CoA. 2-Oxoglutarate + CoA + NAD+ <=> Succinyl-CoA + CO2 + NADH + H+ (R08549, EC 1.2.1.105). Catalysed by dihydrolipoyl dehydrogenase: lpdA.
  D-Glutamate <=> D-Glutamine. D-Glutamine + H2O <=> D-Glutamate + Ammonia (R01579, EC 3.5.1.2). Catalysed by glutaminase: glsA; phosphoribosylformylglycinamidine synthase subunit PurQ / glutaminase: purQ.
  Glycerone phosphate <=> Methylglyoxal. Glycerone phosphate <=> Methylglyoxal + Orthophosphate (R01016, EC 4.2.3.3). Catalysed by methylglyoxal synthase: mgsA (RBL01_009890).
  GDP <=> GTP. GTP + Pyruvate <=> GDP + Phosphoenolpyruvate (R00430, EC 2.7.1.40). Catalysed by pyruvate kinase: pyk.
  Guanine <=> GMP. GMP + Diphosphate <=> Guanine + 5-Phospho-alpha-D-ribose 1-diphosphate (R01229, EC 2.4.2.8). Catalysed by hypoxanthine phosphoribosyltransferase: hpt (RBL01_011785).
  Xanthine <=> Xanthosine 5'-phosphate. Xanthosine 5'-phosphate + Diphosphate <=> Xanthine + 5-Phospho-alpha-D-ribose 1-diphosphate (R02142, EC 2.4.2.8). Catalysed by hypoxanthine phosphoribosyltransferase: hpt.
  Xanthosine <=> Xanthine. Xanthosine + Orthophosphate <=> Xanthine + alpha-D-Ribose 1-phosphate (R02297, EC 2.4.2.1). Catalysed by purine-nucleoside phosphorylase: RBL01_000205; purine-nucleoside phosphorylase: deoD.
  Deoxyguanosine <=> Guanine. Deoxyguanosine + Orthophosphate <=> Guanine + 2-Deoxy-D-ribose 1-phosphate (R01969, EC 2.4.2.1). Catalysed by purine-nucleoside phosphorylase: RBL01_000205; purine-nucleoside phosphorylase: deoD.
  GTP <=> dGTP. GTP + Formate <=> dGTP + CO2 + H2O (R11633, EC 1.1.98.6). Catalysed by ribonucleoside-triphosphate reductase (formate): nrdD (RBL01_009245).
  Tetrahydrofolate <=> 10-Formyltetrahydrofolate. L-Methionyl-tRNA + 10-Formyltetrahydrofolate <=> Tetrahydrofolate + N-Formylmethionyl-tRNA (R03940, EC 2.1.2.9). Catalysed by methionyl-tRNA formyltransferase: fmt (RBL01_011895).
  Tetrahydrofolate <=> 5,10-Methenyltetrahydrofolate. 5'-Phosphoribosylglycinamide + 5,10-Methenyltetrahydrofolate + H2O <=> 5'-Phosphoribosyl-N-formylglycinamide + Tetrahydrofolate (R04326, EC 2.1.2.2). Catalysed by phosphoribosylglycinamide formyltransferase 1: purN.
  Adenosine <=> Adenine. Adenosine + Orthophosphate <=> Adenine + alpha-D-Ribose 1-phosphate (R01561, EC 2.4.2.1). Catalysed by purine-nucleoside phosphorylase: RBL01_000205; purine-nucleoside phosphorylase: deoD.
  3',5'-Cyclic AMP <=> AMP. 3',5'-Cyclic AMP + H2O <=> AMP (R00191, EC 3.1.4.53). Catalysed by 3',5'-cyclic-AMP phosphodiesterase: RBL01_002565.
  dATP <=> dADP. dATP + Pyruvate <=> dADP + Phosphoenolpyruvate (R01138, EC 2.7.1.40). Catalysed by pyruvate kinase: pyk.
  Deoxyadenosine <=> Adenine. Deoxyadenosine + Orthophosphate <=> Adenine + 2-Deoxy-D-ribose 1-phosphate (R02557, EC 2.4.2.1). Catalysed by purine-nucleoside phosphorylase: RBL01_000205; purine-nucleoside phosphorylase: deoD.
